Glycolysis / Gluconeogenesis in Saccharomyces cerevisiae S288C
Subsystem of iFF708 (Sophlechim/Modelagem-in-silico-de-plataformas-microbianas-em-escala-gen-mica), a genome-scale metabolic model of Saccharomyces cerevisiae S288C. It holds 36 reactions and 22 genes.

- coenzyme A_C21H36N7O16P3S + NAD(+)_C21H27N7O14P2 + pyruvate_C3H4O3 → CO2_CO2 + acetyl-CoA_C23H38N7O17P3S + NADH_C21H29N7O14P2 in the mitochondrion. Pyruvate dehydrogenase E1 component subunit alpha, mitochondrial (EC 1.2.4.1), encoded by PDA1 [YER178W].
- 3-phospho-D-glycerate_C3H7O7P ⇌ 2-phospho-D-glycerate_C3H7O7P in the cytosol. Phosphoglycerate mutase 1 (EC 5.4.2.1), encoded by GPM1 [YKL152C].
- 2-phospho-D-glycerate_C3H7O7P ⇌ phosphoenolpyruvate_C3H5O6P in the cytosol. Enolase-related protein 1/2 (EC 4.2.1.11), encoded by ERR1 [YOR393W].
- phosphoenolpyruvate_C3H5O6P + ADP_C10H15N5O10P2 → pyruvate_C3H4O3 + ATP_C10H16N5O13P3 in the cytosol. Pyruvate kinase 1 (EC 2.7.1.40), encoded by CDC19 [YAL038W].
- ATP_C10H16N5O13P3 + beta-D-fructofuranose 6-phosphate_C6H13O9P → ADP_C10H15N5O10P2 + beta-D-fructofuranose 1,6-bisphosphate_C6H14O12P2 in the cytosol. Phosphofructokinase 2 (EC 2.7.1.11), encoded by PFK2 [YMR205C].
- phosphoenolpyruvate_C3H5O6P + ADP_C10H15N5O10P2 → pyruvate_C3H4O3 + ATP_C10H16N5O13P3 in the cytosol. Pyruvate kinase 2 (EC 2.7.1.40), encoded by PYK2 [YOR347C].
- ATP_C10H16N5O13P3 + beta-D-fructofuranose 6-phosphate_C6H13O9P → ADP_C10H15N5O10P2 + beta-D-fructofuranose 1,6-bisphosphate_C6H14O12P2 in the cytosol. Phosphofructokinase 1 (EC 2.7.1.11), encoded by PFK1 [YGR240C].
- ADP_C10H15N5O10P2 + 3-phospho-D-glyceroyl phosphate_C3H8O10P2 ⇌ ATP_C10H16N5O13P3 + 3-phospho-D-glycerate_C3H7O7P in the cytosol. Phosphoglycerate kinase (EC 2.7.2.3), encoded by PGK1 [YCR012W].
- 3-phospho-D-glycerate_C3H7O7P ⇌ 2-phospho-D-glycerate_C3H7O7P in the cytosol. Phosphoglycerate mutase 2 (EC 5.4.2.1), encoded by GPM2 [YDL021W].
- 2-phospho-D-glycerate_C3H7O7P ⇌ phosphoenolpyruvate_C3H5O6P in the cytosol. Enolase-related protein 1/2 (EC 4.2.1.11), encoded by ERR1 [YOR393W].
- 2-phospho-D-glycerate_C3H7O7P ⇌ phosphoenolpyruvate_C3H5O6P in the cytosol. Enolase-related protein 1/2 (EC 4.2.1.11), encoded by ERR2 [YPL281C].
- 2-phospho-D-glycerate_C3H7O7P ⇌ phosphoenolpyruvate_C3H5O6P in the cytosol. Enolase 1 (EC 4.2.1.11), encoded by ENO1 [YGR254W].
- 2-phospho-D-glycerate_C3H7O7P ⇌ phosphoenolpyruvate_C3H5O6P in the cytosol. Enolase 2 (EC 4.2.1.11), encoded by ENO2 [YHR174W].
- 3-phospho-D-glycerate_C3H7O7P ⇌ 2-phospho-D-glycerate_C3H7O7P in the cytosol. Phosphoglycerate mutase 3 (EC 5.4.2.1), encoded by GPM3 [YOL056W].
- sedoheptulose 7-phosphate_C7H15O10P + ATP_C10H16N5O13P3 → sedoheptulose 1,7-bisphosphate_C7H16O13P2 + ADP_C10H15N5O10P2 in the cytosol. Phosphofructokinase 1 (EC 2.7.1.11), encoded by PFK1 [YGR240C].
- D-tagatofuranose 6-phosphate_C6H13O9P + ATP_C10H16N5O13P3 → ADP_C10H15N5O10P2 + D-tagatofuranose 1,6-bisphosphate_C6H14O12P2 in the cytosol. Phosphofructokinase 1 (EC 2.7.1.11), encoded by PFK1 [YGR240C].
- ATP_C10H16N5O13P3 + alpha-D-glucose_C6H12O6 → ADP_C10H15N5O10P2 + alpha-D-glucose 6-phosphate_C6H13O9P in the cytosol. Glucokinase GLK1 (EC 2.7.1.2), encoded by GLK1 [YCL040W].
- alpha-D-glucose 6-phosphate_C6H13O9P ⇌ beta-D-fructofuranose 6-phosphate_C6H13O9P in the cytosol. Glucose-6-phosphate isomerase (EC 5.3.1.9), encoded by PGI1 [YBR196C].
- beta-D-glucose 6-phosphate_C6H13O9P ⇌ beta-D-fructofuranose 6-phosphate_C6H13O9P in the cytosol. Glucose-6-phosphate isomerase (EC 5.3.1.9), encoded by PGI1 [YBR196C].
- alpha-D-glucose 6-phosphate_C6H13O9P ⇌ beta-D-glucose 6-phosphate_C6H13O9P in the cytosol. Glucose-6-phosphate isomerase (EC 5.3.1.9), encoded by PGI1 [YBR196C].
- alpha-D-mannose_C6H12O6 + ATP_C10H16N5O13P3 → D-mannose 6-phosphate_C6H13O9P + ADP_C10H15N5O10P2 in the cytosol. Glucokinase GLK1 (EC 2.7.1.2), encoded by GLK1 [YCL040W].
- beta-D-glucose_C6H12O6 + ATP_C10H16N5O13P3 → beta-D-glucose 6-phosphate_C6H13O9P + ADP_C10H15N5O10P2 in the cytosol. Glucokinase GLK1 (EC 2.7.1.2), encoded by GLK1 [YCL040W].
- alpha-D-mannose_C6H12O6 + ATP_C10H16N5O13P3 → D-mannose 6-phosphate_C6H13O9P + ADP_C10H15N5O10P2 in the cytosol. Hexokinase-2 (EC 2.7.1.1), encoded by HXK2 [YGL253W].
- D-fructose_C6H12O6 + ATP_C10H16N5O13P3 → beta-D-fructofuranose 6-phosphate_C6H13O9P + ADP_C10H15N5O10P2 in the cytosol. Hexokinase-2 (EC 2.7.1.1), encoded by HXK2 [YGL253W].
- beta-D-glucose_C6H12O6 + ATP_C10H16N5O13P3 → ADP_C10H15N5O10P2 + alpha-D-glucose 6-phosphate_C6H13O9P in the cytosol. Hexokinase-2 (EC 2.7.1.1), encoded by HXK2 [YGL253W].
- ATP_C10H16N5O13P3 + alpha-D-glucose_C6H12O6 → ADP_C10H15N5O10P2 + alpha-D-glucose 6-phosphate_C6H13O9P in the cytosol. Hexokinase-2 (EC 2.7.1.1), encoded by HXK2 [YGL253W].
- D-fructose_C6H12O6 + ATP_C10H16N5O13P3 → beta-D-fructofuranose 6-phosphate_C6H13O9P + ADP_C10H15N5O10P2 in the cytosol. Hexokinase-1 (EC 2.7.1.1), encoded by HXK1 [YFR053C].
- beta-D-glucose_C6H12O6 + ATP_C10H16N5O13P3 → ADP_C10H15N5O10P2 + alpha-D-glucose 6-phosphate_C6H13O9P in the cytosol. Hexokinase-1 (EC 2.7.1.1), encoded by HXK1 [YFR053C].
- ATP_C10H16N5O13P3 + alpha-D-glucose_C6H12O6 → ADP_C10H15N5O10P2 + alpha-D-glucose 6-phosphate_C6H13O9P in the cytosol. Hexokinase-1 (EC 2.7.1.1), encoded by HXK1 [YFR053C].
- alpha-D-mannose_C6H12O6 + ATP_C10H16N5O13P3 → D-mannose 6-phosphate_C6H13O9P + ADP_C10H15N5O10P2 in the cytosol. Hexokinase-1 (EC 2.7.1.1), encoded by HXK1 [YFR053C].
- beta-D-fructofuranose 1,6-bisphosphate_C6H14O12P2 ⇌ glycerone phosphate_C3H7O6P + D-glyceraldehyde 3-phosphate_C3H7O6P in the cytosol. Fructose-bisphosphate aldolase (EC 4.1.2.13), encoded by FBA1 [YKL060C].
- glycerone phosphate_C3H7O6P ⇌ D-glyceraldehyde 3-phosphate_C3H7O6P in the cytosol. Triosephosphate isomerase (EC 5.3.1.1), encoded by TPI1 [YDR050C].
- D-glyceraldehyde 3-phosphate_C3H7O6P + phosphate_H3O4P + NAD(+)_C21H27N7O14P2 ⇌ NADH_C21H29N7O14P2 + 3-phospho-D-glyceroyl phosphate_C3H8O10P2 in the cytosol. Glyceraldehyde-3-phosphate dehydrogenase 3 (EC 1.2.1.12), encoded by TDH3 [YGR192C].
- 3-phospho-D-glyceroyl phosphate_C3H8O10P2 ⇌ 2,3-bisphospho-D-glycerate_C3H8O10P2 in the cytosol. Phosphoglycerate mutase 1 (EC 5.4.2.1), encoded by GPM1 [YKL152C].
- D-glyceraldehyde 3-phosphate_C3H7O6P + phosphate_H3O4P + NAD(+)_C21H27N7O14P2 ⇌ NADH_C21H29N7O14P2 + 3-phospho-D-glyceroyl phosphate_C3H8O10P2 in the cytosol. Glyceraldehyde-3-phosphate dehydrogenase 2 (EC 1.2.1.12), encoded by TDH2 [YJR009C].
- D-glyceraldehyde 3-phosphate_C3H7O6P + phosphate_H3O4P + NAD(+)_C21H27N7O14P2 ⇌ NADH_C21H29N7O14P2 + 3-phospho-D-glyceroyl phosphate_C3H8O10P2 in the cytosol. Glyceraldehyde-3-phosphate dehydrogenase 1 (EC 1.2.1.12), encoded by TDH1 [YJL052W].